Cardiolipin Biosynthesis CL(i-12:0/i-18:0/a-25:0/i-22:0) (SMP0053107, PW054015)

Organism: Homo sapiens
Category: Disease

Summary:
Cardiolipin (CL) is an important component of the inner mitochondrial membrane where it constitutes about 20% of the total lipid composition. It is essential for the optimal function of numerous enzymes that are involved in mitochondrial energy metabolism. (Wikipedia) Cardiolipin biosynthesis occurs mainly in the mitochondria, but there also exists an alternative synthesis route for CDP-diacylglycerol that takes place in the endoplasmic reticulum. This second route may supplement this pathway. All membrane-localized enzymes are coloured dark green in the image. First, dihydroxyacetone phosphate (or glycerone phosphate) from glycolysis is used by the cytosolic enzyme glycerol-3-phosphate dehydrogenase [NAD(+)] to synthesize sn-glycerol 3-phosphate. Second, the mitochondrial outer membrane enzyme glycerol-3-phosphate acyltransferase esterifies an acyl-group to the sn-1 position of sn-glycerol 3-phosphate to form 1-acyl-sn-glycerol 3-phosphate (lysophosphatidic acid or LPA). Third, the enzyme 1-acyl-sn-glycerol-3-phosphate acyltransferase converts LPA into phosphatidic acid (PA or 1,2-diacyl-sn-glycerol 3-phosphate) by esterifying an acyl-group to the sn-2 position of the glycerol backbone. PA is then transferred to the inner mitochondrial membrane to continue cardiolipin synthesis. Fourth, magnesium-dependent phosphatidate cytidylyltransferase catalyzes the conversion of PA into CDP-diacylglycerol. Fifth, CDP-diacylglycerol--glycerol-3-phosphate 3-phosphatidyltransferase synthesizes phosphatidylglycerophosphate (PGP). Sixth, phosphatidylglycerophosphatase and protein-tyrosine phosphatase dephosphorylates PGP to form phosphatidylglycerol (PG). Last, cardiolipin synthase catalyzes the synthesis of cardiolipin by transferring a phosphatidyl group from a second CDP-diacylglycerol to PG. It requires a divalent metal cation cofactor. Newly synthesized cardiolipins undergo remodeling, a process carried out by the enzyme tafazzin. A mutated tafazzin gene disrupts this post-synthetic remodeling and causes Barth syndrome (BTHS), an X-linked human disease (PMID: 16973164). BTHS patients seem to lack acyl specificity and consequently, many potential cardiolipin species can exist (PMID: 16226238).

Proteins:
Phosphatidate cytidylyltransferase 2 (CDS2, O95674); Cardiolipin synthase (CRLS1, Q9UJA2); CDP-diacylglycerol--glycerol-3-phosphate 3-phosphatidyltransferase, mitochondrial (PGS1, Q32NB8); Glycerol-3-phosphate acyltransferase 1, mitochondrial (GPAM, Q9HCL2); Glycerol-3-phosphate dehydrogenase [NAD(+)], cytoplasmic (GPD1, P21695); Phosphatidylglycerophosphatase and protein-tyrosine phosphatase 1 (PTPMT1, Q8WUK0); 1-acyl-sn-glycerol-3-phosphate acyltransferase epsilon (AGPAT5, Q9NUQ2)

Metabolites:
CDP-DG(a-25:0/i-22:0); CDP-DG(i-12:0/i-18:0); CL(i-12:0/i-18:0/a-25:0/i-22:0); Coenzyme A; Cytidine monophosphate; Cytidine triphosphate; Dihydroxyacetone phosphate; Glycerol 3-phosphate; Hydrogen Ion; Isododecanoyl-CoA; Isooctadecanoyl-CoA; LPA(i-12:0/0:0); NAD; NADH; PA(i-12:0/i-18:0); PG(i-12:0/i-18:0); PGP(i-12:0/i-18:0); Phosphate; Pyrophosphate; Water

Reactions and transport:
1. NADH + Dihydroxyacetone phosphate + Hydrogen Ion => NAD + Glycerol 3-phosphate; catalysed by Glycerol-3-phosphate dehydrogenase [NAD(+)], cytoplasmic (GPD1)
2. Isododecanoyl-CoA + Glycerol 3-phosphate => Coenzyme A + LPA(i-12:0/0:0); catalysed by Glycerol-3-phosphate acyltransferase 1, mitochondrial (GPAM)
3. LPA(i-12:0/0:0) + Isooctadecanoyl-CoA => Coenzyme A + PA(i-12:0/i-18:0); catalysed by 1-acyl-sn-glycerol-3-phosphate acyltransferase epsilon (AGPAT5)
4. Cytidine triphosphate + PA(i-12:0/i-18:0) => CDP-DG(i-12:0/i-18:0) + Pyrophosphate; catalysed by Phosphatidate cytidylyltransferase 2 (CDS2); EC 2.7.7.41
5. CDP-DG(i-12:0/i-18:0) + Glycerol 3-phosphate => Cytidine monophosphate + PGP(i-12:0/i-18:0); catalysed by CDP-diacylglycerol--glycerol-3-phosphate 3-phosphatidyltransferase, mitochondrial (PGS1); EC 2.7.8.5
6. Water + PGP(i-12:0/i-18:0) => PG(i-12:0/i-18:0) + Phosphate; catalysed by Phosphatidylglycerophosphatase and protein-tyrosine phosphatase 1 (PTPMT1)
7. PG(i-12:0/i-18:0) + CDP-DG(a-25:0/i-22:0) => Cytidine monophosphate + CL(i-12:0/i-18:0/a-25:0/i-22:0); catalysed by Cardiolipin synthase (CRLS1)

Linked pathways:
Glycolysis via Dihydroxyacetone phosphate

References:
PMID 16678169, PMID 21173190, PMID 22409430, PMID 18238778, PMID 16460752, PMID 24549054, PMID 7772607, PMID 14702039, PMID 17974005